AGORA2 Acinetobacter baumannii WM99c: Vitamin B12 metabolism
Organism: Acinetobacter baumannii WM99c
13 reactions and 8 genes.

- ATP + Cobinamide + H+ <-> Adenosyl cobinamide + triphosphate(5-) in the cytosol. Cobinamide adenyltransferase (EC 2.5.1.17), no gene assigned.
- Adenosyl cobinamide + ATP -> Adenosyl cobinamide phosphate + ADP + H+ in the cytosol. Adenosyl cobinamide kinase (EC 2.7.1.156), encoded by ABWM_RS0104520.
- Adenosyl cobinamide phosphate + GTP + H+ -> Adenosine-GDP-cobinamide + Diphosphate in the cytosol. Adenosyl cobinamide phosphate guanyltransferase (EC 2.7.1.156), encoded by 945555.3.865_35.peg.
- Adenosine-GDP-cobinamide + N1-(alpha-D-ribosyl)-5,6-dimethylbenzimidazole -> Adenosylcobalamin + GMP + H+ in the cytosol. Adenosylcobalamin 5-phosphate synthase (EC 3.1.3.73), encoded by 945555.3.869_37.peg.
- Adenosyl cobinamide + GTP -> Adenosyl cobinamide phosphate + GDP + H+ in the cytosol. Adenosyl cobinamide kinase (GTP) (EC 2.7.1.156), encoded by ABWM_RS0104520.
- 2 S-Adenosyl-L-methionine + Coproporphyrinogen III -> 2 CO2 + 2 5-Deoxyadenosine + 2 L-methionine + Protoporphyrinogen IX in the cytosol. Oxygen Independent coproporphyrinogen-III oxidase (EC 1.3.99.22), no gene assigned.
- 3 Fumarate + Protoporphyrinogen IX -> Protoporphyrin + 3 Succinate in the cytosol. protoporphyrinogen oxidase (anaerobic) (EC 1.3.3.4), no gene assigned.
- ATP + Cob(I)yrinate a,c diamide + H+ -> Adenosyl cobyrinate diamide + triphosphate(5-) in the cytosol. cob(I)yrinic acid a,c-diamide adenosyltransferase (EC 2.5.1.17), encoded by 945555.3.996_31.peg.
- N1-(5-Phospho-alpha-D-ribosyl)-5,6-dimethylbenzimidazole + H2O -> phosphate + N1-(alpha-D-ribosyl)-5,6-dimethylbenzimidazole in the cytosol. alpha-ribazole 5-phosphate phosphatase (EC 3.1.3.-), encoded by ABWM_RS0104530 or ABWM_RS0115470.
- S-Adenosyl-L-methionine + Uroporphyrinogen III <-> S-Adenosyl-L-homocysteine + H+ + Precorrin 1 in the cytosol. S adenosyl L methionine uroporphyrinogen III C methyltransferase, encoded by ABWM_RS0117830.
- S-Adenosyl-L-methionine + Precorrin 1 <-> S-Adenosyl-L-homocysteine + dihydrosirohydrochlorin in the cytosol. S adenosyl L methionine precorrin 1 C methyltransferase, encoded by ABWM_RS0117830.
- dihydrosirohydrochlorin + NAD+ -> H+ + NADH + sirohydrochlorin in the cytosol. sirohydrochlorin dehydrogenase (NAD) (EC 1.3.1.76, 2.1.1.107), encoded by 945555.3.3420_1_2.peg or 945555.3.3420_1_2.peg.
- Fe2+ + sirohydrochlorin -> 3 H+ + Siroheme in the cytosol. sirohydrochlorin ferrochelatase (EC 2.1.1.107, 1.3.1.76, 4.99.1.4), encoded by ABWM_RS0117830.

Genes: 945555.3.865_35.peg, ABWM_RS0104520, 945555.3.869_37.peg, 945555.3.996_31.peg, ABWM_RS0117830, ABWM_RS0104530, ABWM_RS0115470, 945555.3.3420_1_2.peg